Pathway: Porphyrin metabolism - Arthrobacter sp. 24S4-2
KEGG pathway artz00860
Organism: Arthrobacter sp. 24S4-2 (Prokaryotes > Bacteria > Actinomycetota > Arthrobacter)
Genes are placed on KEGG's reference pathway by orthology. The organism may not use every step.
Only part of this genome's gene assignments is listed here.
Class: Metabolism > Metabolism of cofactors and vitamins

Siroheme biosynthesis, glutamyl-tRNA => siroheme (module M00846, partly present):
Step 1: L-Glutamyl-tRNA(Glu) => (S)-4-Amino-5-oxopentanoate. Reaction R04109.
Step 2: (S)-4-Amino-5-oxopentanoate => 5-Aminolevulinate. Reaction R02272.
Step 3: 5-Aminolevulinate => Porphobilinogen. 2 5-Aminolevulinate <=> Porphobilinogen + 2 H2O (R00036, EC 4.2.1.24). Catalysed by porphobilinogen synthase: hemB (FCN77_17795).
Step 4: Porphobilinogen => Hydroxymethylbilane. 4 Porphobilinogen + H2O <=> Hydroxymethylbilane + 4 Ammonia (R00084, EC 2.5.1.61). Catalysed by hydroxymethylbilane synthase: hemC (FCN77_17805).
Step 5: Hydroxymethylbilane => Uroporphyrinogen III. Reaction R03165.
Step 6: Uroporphyrinogen III => Precorrin 2. 2 S-Adenosyl-L-methionine + Uroporphyrinogen III <=> 2 S-Adenosyl-L-homocysteine + Precorrin 2 (R03194, EC 2.1.1.107). Catalysed by uroporphyrin-III C-methyltransferase / precorrin-2 dehydrogenase / sirohydrochlorin ferrochelatase: cobA (FCN77_19665); uroporphyrin-III C-methyltransferase: cobA (FCN77_07260).
Step 7: Precorrin 2 => Sirohydrochlorin. Precorrin 2 + NAD+ <=> Sirohydrochlorin + NADH + H+ (R03947, EC 1.3.1.76). Catalysed by uroporphyrin-III C-methyltransferase / precorrin-2 dehydrogenase / sirohydrochlorin ferrochelatase: cobA.
Step 8: Sirohydrochlorin => Siroheme. Siroheme + 2 H+ <=> Fe2+ + Sirohydrochlorin (R02864, EC 4.99.1.4). Catalysed by uroporphyrin-III C-methyltransferase / precorrin-2 dehydrogenase / sirohydrochlorin ferrochelatase: cobA.

Further reactions:
Protoporphyrinogen IX => Protoporphyrin. Protoporphyrinogen IX + 3 Oxygen <=> Protoporphyrin + 3 Hydrogen peroxide (R03222, EC 1.3.3.4). Catalysed by protoporphyrinogen/coproporphyrinogen III oxidase: hemG (FCN77_17825).
Coproporphyrinogen III => Coproporphyrin III. Coproporphyrinogen III + 3 Oxygen <=> Coproporphyrin III + 3 Hydrogen peroxide (R04178, EC 1.3.3.15). Catalysed by protoporphyrinogen/coproporphyrinogen III oxidase: hemG.
